Pyruvate metabolism in Marichromatium purpuratum 984
Subsystem of KBase model GCF_000224005.2, a genome-scale metabolic model of Marichromatium purpuratum 984. It holds 11 reactions and 15 genes.
The model file names no subsystems; reactions are grouped by the subsystem or pathway that their identifiers have in BiGG, VMH, KEGG or MetaCyc, so a group may be only a fragment of its pathway.

- 2 Cytochrome c3+ + L-Lactate <-> Pyruvate + 2 H+ + 2 Cytochrome c2+ in the cytosol. (S)-Lactate:ferricytochrome-c 2-oxidoreductase (EC 1.1.2.3), encoded by MARPU_RS15605 and MARPU_RS09160.
- H2O + ATP + Pyruvate -> Phosphate + AMP + Phosphoenolpyruvate + 3 H+ in the cytosol. ATP:pyruvate,water phosphotransferase (EC 2.7.9.2), encoded by MARPU_RS06445.
- Phosphate + Oxaloacetate + H+ <-> H2O + CO2 + Phosphoenolpyruvate in the cytosol. phosphate:oxaloacetate carboxy-lyase (adding phosphate;phosphoenolpyruvate-forming) (EC 4.1.1.31), encoded by MARPU_RS07200.
- ATP + Phosphate + Pyruvate <-> PPi + AMP + Phosphoenolpyruvate + 2 H+ in the cytosol. ATP:pyruvate,phosphate phosphotransferase (EC 2.7.9.1), encoded by MARPU_RS10260.
- H2O + Acetylphosphate -> Phosphate + Acetate + H+ in the cytosol. Acetyl phosphate phosphohydrolase (EC 3.6.1.7), encoded by MARPU_RS07795.
- H2O + (R)-S-Lactoylglutathione -> GSH + H+ + D-Lactate in the cytosol. (R)-S-Lactoylglutathione hydrolase (EC 3.1.2.6), encoded by MARPU_RS13310.
- (R)-S-Lactoylglutathione <-> GSH + 2-Oxopropanal in the cytosol. (R)-S-Lactoylglutathione methylglyoxal-lyase (isomerizing) (EC 4.4.1.5), encoded by MARPU_RS03980 and MARPU_RS10620.
- H2O + Acetyl-CoA + Glyoxalate -> CoA + H+ + L-Malate in the cytosol. acetyl-CoA:glyoxylate C-acetyltransferase (thioester-hydrolysing, carboxymethyl-forming) (EC 2.3.3.9, 4.1.3.2), encoded by MARPU_RS12015.
- FAD + H+ + L-Malate <-> Oxaloacetate + FADH2 in the cytosol. (S)-Malate:(acceptor) oxidoreductase (EC 1.1.5.4), encoded by MARPU_RS00105.
- Oxaloacetate + H+ -> CO2 + Pyruvate in the cytosol. oxaloacetate carboxy-lyase (pyruvate-forming) (EC 1.1.1.38, 1.1.1.40, 4.1.1.112), encoded by MARPU_RS07520 or MARPU_RS07525.
- NADP + L-Malate -> NADPH + CO2 + Pyruvate in the cytosol. (S)-Malate:NADP+ oxidoreductase(oxaloacetate-decarboxylating) (EC 1.1.1.40), encoded by MARPU_RS15365 and MARPU_RS03120.